A KEGG organism pathway
Organism: Aquimarina sp. TRL1 (Prokaryotes > Bacteria > Bacteroidota > Aquimarina)
Genes are placed on KEGG's reference pathway by orthology. The organism may not use every step.
Only part of this genome's gene assignments is listed here.

## Reaction sequence 1 (genes listed for only part of it)
(1) Pyruvate => (S)-2-Acetolactate. (S)-2-Acetolactate + CO2 <=> 2 Pyruvate (R00226, EC 2.2.1.6). Catalysed by acetolactate synthase I/II/III large subunit: ilvB (HN014_21035); acetolactate synthase I/III small subunit: ilvN (HN014_21030).
(2) (S)-2-Acetolactate <=> 3-Hydroxy-3-methyl-2-oxobutanoic acid (R05071, EC 1.1.1.86). Catalysed by ketol-acid reductoisomerase: ilvC (HN014_21025).
(3) 3-Hydroxy-3-methyl-2-oxobutanoic acid <=> (R)-2,3-Dihydroxy-3-methylbutanoate. (R)-2,3-Dihydroxy-3-methylbutanoate + NADP+ <=> 3-Hydroxy-3-methyl-2-oxobutanoic acid + NADPH + H+ (R04440, EC 1.1.1.86). Catalysed by ketol-acid reductoisomerase: ilvC.
- Alternative to steps 2-3: (S)-2-Acetolactate => (R)-2,3-Dihydroxy-3-methylbutanoate. (R)-2,3-Dihydroxy-3-methylbutanoate + NADP+ <=> (S)-2-Acetolactate + NADPH + H+ (R04439, EC 1.1.1.86). Catalysed by ketol-acid reductoisomerase: ilvC.
(4) (R)-2,3-Dihydroxy-3-methylbutanoate => 3-Methyl-2-oxobutanoic acid. (R)-2,3-Dihydroxy-3-methylbutanoate <=> 3-Methyl-2-oxobutanoic acid + H2O (R04441, EC 4.2.1.9). Catalysed by dihydroxy-acid dehydratase: ilvD (HN014_21040).
(5) 3-Methyl-2-oxobutanoic acid => L-Valine. Reaction R01214.
(6) New starting compound: 2-Oxobutanoate => (S)-2-Aceto-2-hydroxybutanoate. Pyruvate + 2-Oxobutanoate <=> (S)-2-Aceto-2-hydroxybutanoate + CO2 (R08648, EC 2.2.1.6). Catalysed by acetolactate synthase I/II/III large subunit: ilvB; acetolactate synthase I/III small subunit: ilvN.
(7) (S)-2-Aceto-2-hydroxybutanoate <=> (R)-3-Hydroxy-3-methyl-2-oxopentanoate (R05069, EC 1.1.1.86). Catalysed by ketol-acid reductoisomerase: ilvC.
(8) (R)-3-Hydroxy-3-methyl-2-oxopentanoate <=> (R)-2,3-Dihydroxy-3-methylpentanoate. (R)-2,3-Dihydroxy-3-methylpentanoate + NADP+ <=> (R)-3-Hydroxy-3-methyl-2-oxopentanoate + NADPH + H+ (R05068, EC 1.1.1.86). Catalysed by ketol-acid reductoisomerase: ilvC.
(9) (R)-2,3-Dihydroxy-3-methylpentanoate => (S)-3-Methyl-2-oxopentanoic acid. (R)-2,3-Dihydroxy-3-methylpentanoate <=> (S)-3-Methyl-2-oxopentanoic acid + H2O (R05070, EC 4.2.1.9). Catalysed by dihydroxy-acid dehydratase: ilvD.
(10) (S)-3-Methyl-2-oxopentanoic acid => L-Isoleucine. Reaction R02199.

## Reaction sequence 2 (genes listed for only part of it)
(1) 3-Methyl-2-oxobutanoic acid + Acetyl-CoA => alpha-Isopropylmalate. Reaction R01213.
(2) alpha-Isopropylmalate <=> (2R,3S)-3-Isopropylmalate. alpha-Isopropylmalate <=> 2-Isopropylmaleate + H2O (R03968, EC 4.2.1.33). Catalysed by 3-isopropylmalate/(R)-2-methylmalate dehydratase large subunit: leuC (HN014_20855); 3-isopropylmalate/(R)-2-methylmalate dehydratase small subunit: leuD (HN014_20860). Then: (2R,3S)-3-Isopropylmalate <=> 2-Isopropylmaleate + H2O (R04001, EC 4.2.1.33). Catalysed by 3-isopropylmalate/(R)-2-methylmalate dehydratase large subunit: leuC; 3-isopropylmalate/(R)-2-methylmalate dehydratase small subunit: leuD.
(3) (2R,3S)-3-Isopropylmalate => 4-Methyl-2-oxopentanoate. (2R,3S)-3-Isopropylmalate + NAD+ <=> (2S)-2-Isopropyl-3-oxosuccinate + NADH + H+ (R04426, EC 1.1.1.85). Catalysed by 3-isopropylmalate dehydrogenase: leuB (HN014_20865). Then: 4-Methyl-2-oxopentanoate + CO2 <=> (2S)-2-Isopropyl-3-oxosuccinate (R01652). Non-enzymatic.

## Reaction sequence 3 (genes listed for only part of it)
(1) Pyruvate => (R)-2-Methylmalate. Reaction R07399.
(2) (R)-2-Methylmalate => 2-Methylmaleate. (R)-2-Methylmalate <=> 2-Methylmaleate + H2O (R03896, EC 4.2.1.35). Catalysed by 3-isopropylmalate/(R)-2-methylmalate dehydratase large subunit: leuC; 3-isopropylmalate/(R)-2-methylmalate dehydratase small subunit: leuD.
(3) 2-Methylmaleate => D-erythro-3-Methylmalate. 2-Methylmaleate + H2O <=> D-erythro-3-Methylmalate (R03898, EC 4.2.1.35). Catalysed by 3-isopropylmalate/(R)-2-methylmalate dehydratase large subunit: leuC; 3-isopropylmalate/(R)-2-methylmalate dehydratase small subunit: leuD.
(4) D-erythro-3-Methylmalate => 2-Oxobutanoate. 2-Oxobutanoate + CO2 + NADH + H+ <=> D-erythro-3-Methylmalate + NAD+ (R00994, EC 1.1.1.85). Catalysed by 3-isopropylmalate dehydrogenase: leuB.

The pathway described above: Valine, leucine and isoleucine biosynthesis - Aquimarina sp. TRL1
KEGG pathway aqr00290
Class: Metabolism > Amino acid metabolism

## Modules complete in this genome
- Valine/isoleucine biosynthesis, pyruvate => valine / 2-oxobutanoate => isoleucine (M00019)
- Isoleucine biosynthesis, threonine => 2-oxobutanoate => isoleucine (M00570)
- Leucine biosynthesis, 2-oxoisovalerate => 2-oxoisocaproate (M00432)
